AGORA2 Streptococcus pneumoniae SPN061370: NAD metabolism
Organism: Streptococcus pneumoniae SPN061370
11 reactions and 9 genes.

1. NAD Kinase, EC 2.7.1.23
   ATP + NAD+ => ADP + H+ + NADP+  (cytosol)
   Genes: SPN061370_RS09725

2. NAD kinase (dTTP), EC 2.7.1.23
   dTTP + NAD+ => dTDP + H+ + NADP+  (cytosol)
   Genes: SPN061370_RS09725

3. Nicotinate-Nucleotide Diphosphorylase (Carboxylating), EC 2.4.2.19
   2 H+ + 5-Phospho-alpha-D-ribose 1-diphosphate + quinolinate(2-) => CO2 + Nicotinate D-ribonucleotide + Diphosphate  (cytosol)
   Genes: 869801.3.358.peg

4. Nicotinate-Nucleotide Adenylyltransferase, EC 2.7.7.1, 2.7.7.18
   ATP + H+ + Nicotinate D-ribonucleotide => Deamino-NAD+ + Diphosphate  (cytosol)
   Genes: 869801.3.1539_4.peg

5. NAD synthase (nh3), EC 6.3.1.5, 6.3.5.1
   ATP + Deamino-NAD+ + Ammonium => AMP + H+ + NAD+ + Diphosphate  (cytosol)
   Genes: 869801.3.2193.peg

6. Nicotinate-nucleotide dimethylbenzimidazole phosphoribosyltransferase, EC 2.4.2.21
   5,6-Dimethylbenzimidazole + Nicotinate D-ribonucleotide => N1-(5-Phospho-alpha-D-ribosyl)-5,6-dimethylbenzimidazole + H+ + Nicotinate  (cytosol)

7. NAPRTase, EC 2.4.2.11
   H+ + Nicotinate + 5-Phospho-alpha-D-ribose 1-diphosphate => Nicotinate D-ribonucleotide + Diphosphate  (cytosol)
   Genes: SPN061370_RS11220

8. nucleotide phosphatase, EC 2.4.2.1
   H+ + Nicotinate + alpha-D-Ribose 1-phosphate <=> Nicotinate D-ribonucleoside + phosphate  (cytosol)
   Genes: SPN061370_RS06835 or SPN061370_RS06815

9. NADH peroxidase
   Hydrogen peroxide + H+ + NADH => 2 H2O + NAD+  (cytosol)
   Genes: SPN061370_RS11445

10. Purine-Nucleoside Phosphorylase, EC 2.4.2.-, 2.4.2.1
   phosphate + N-Ribosylnicotinamide <=> H+ + Nicotinamide + alpha-D-Ribose 1-phosphate  (cytosol)
   Genes: (SPN061370_RS06815 or SPN061370_RS06835) or SPN061370_RS06815

11. nicotinamidase, EC 3.5.1.19
   H2O + Nicotinamide => Nicotinate + Ammonium  (cytosol)
   Genes: SPN061370_RS02290